One subsystem of Achromobacter xylosoxidans GCA_027529565.1 (cristalzucsd/Achromobacter_xylosoxidans), a genome-scale metabolic model of Achromobacter xylosoxidans: 78 reactions and 57 genes.
The model file names no subsystems; reactions are grouped by the subsystem or pathway that their identifiers have in BiGG, VMH, KEGG or MetaCyc, so a group may be only a fragment of its pathway.

1. Hydrogen sulfide oxidation
   2 O2 + Hydrogen sulfide -> 2 H+ + Sulfate  (cytoplasm)

2. O2 transport via diffusion (periplasm)
   O2 [periplasm] <-> O2 [cytoplasm]
   Genes: none (spontaneous)

3. Enterochelin transport (secretion periplasm)
   H+ [periplasm] + Enterochelin [periplasm] -> H+ [cytoplasm] + Enterochelin [extracellular]
   Genes: G_MCZ8389154__46__1

4. Enterobactin Fe(III) binding (spontaneous)
   Iron (Fe3+) + Enterochelin -> Fe-enterobactin  (extracellular)
   Genes: none (spontaneous)

5. NO transport (diffusion)
   Nitric oxide [periplasm] <-> Nitric oxide [cytoplasm]
   Genes: none (spontaneous)

6. Nitrious oxide transport (diffusion)
   Nitrous oxide [periplasm] <-> Nitrous oxide [cytoplasm]
   Genes: none (spontaneous)

7. Ferrichrome Fe(III)-loading reaction (spontaneous)
   Ferrichrome minus Fe(III) + Iron (Fe3+) -> Ferrichrome  (extracellular)
   Genes: none (spontaneous)

8. Aerobactin Fe-loading reaction (spontaneous)
   Aerobactin minus Fe3 + Iron (Fe3+) -> Aerobactin  (extracellular)
   Genes: none (spontaneous)

9. Ferroxamine Fe3-loading reaction (spontaneous)
   Iron (Fe3+) + Ferroxamine minus Fe(3) -> Generic ferrioxamine-Fe-III  (extracellular)
   Genes: none (spontaneous)

10. Fe(III) hydroxamate Fe-loading reaction (spontaneaous)
   Iron (Fe3+) + Fe(III)hydoxamate, unloaded -> Fe(III)hydroxamate  (extracellular)
   Genes: none (spontaneous)

11. Coprogen Fe-loading reaction (spontaneaous)
   Coprogen unloaded (no Fe(III)) + Iron (Fe3+) -> Coprogen  (extracellular)
   Genes: none (spontaneous)

12. Ammonia reversible transport (periplasm)
   Ammonium [periplasm] <-> Ammonium [cytoplasm]
   Genes: G_MCZ8393018__46__1

13. Nitrate transport in via nitrite antiport (periplasm)
   Nitrate [periplasm] + Nitrite [cytoplasm] -> Nitrite [periplasm] + Nitrate [cytoplasm]
   Genes: G_MCZ8389728__46__1 or G_MCZ8389727__46__1

14. Tungstate transport via ABC system (periplasm), EC 3.6.3.55
   ATP [cytoplasm] + Tungstate [periplasm] + H2O [cytoplasm] -> H+ [cytoplasm] + ADP [cytoplasm] + Phosphate [cytoplasm] + Tungstate [cytoplasm]
   Genes: G_MCZ8392697__46__1 and G_MCZ8392698__46__1 and G_MCZ8392699__46__1

15. Molybdate transport via ABC system (periplasm), EC 3.6.3.29
   ATP [cytoplasm] + Molybdate [periplasm] + H2O [cytoplasm] -> H+ [cytoplasm] + ADP [cytoplasm] + Phosphate [cytoplasm] + Molybdate [cytoplasm]
   Genes: G_MCZ8392697__46__1 and G_MCZ8392698__46__1 and G_MCZ8392699__46__1

16. Magnesium (Mg+2) ABC transporter (ubtake, periplasm), EC 3.6.3.2
   ATP [cytoplasm] + Magnesium [periplasm] + H2O [cytoplasm] -> H+ [cytoplasm] + Magnesium [cytoplasm] + ADP [cytoplasm] + Phosphate [cytoplasm]
   Genes: G_MCZ8388906__46__1

17. Magnesium (Mg+2) transport in/out via proton antiport (periplasm)
   2 H+ [cytoplasm] + Magnesium [periplasm] <-> 2 H+ [periplasm] + Magnesium [cytoplasm]

18. SO2 transport via diffusion (periplasm)
   Sulfur dioxide [periplasm] <-> Sulfur dioxide [cytoplasm]
   Genes: none (spontaneous)

19. Sulfate transport in via proton symport (periplasm to cytoplasm)
   H+ [periplasm] + Sulfate [periplasm] -> H+ [cytoplasm] + Sulfate [cytoplasm]

20. Calcium / sodium antiporter (1:1)
   Sodium [periplasm] + Calcium [cytoplasm] <-> Calcium [periplasm] + Sodium [cytoplasm]

21. Magnesium (+2) transport in via diffusion
   Magnesium [periplasm] -> Magnesium [cytoplasm]
   Genes: G_MCZ8388664__46__1

22. Chloride transport out via proton antiport (2:1) (periplasm)
   H+ [cytoplasm] + 2 Chloride [periplasm] -> H+ [periplasm] + 2 Chloride [cytoplasm]
   Genes: G_MCZ8392917__46__1

23. Dicitrate Fe(III) binding (spontaneous)
   2 Citrate + Iron (Fe3+) -> Fe(III)dicitrate  (extracellular)
   Genes: none (spontaneous)

24. Phosphate reversible transport via symport (periplasm)
   H+ [periplasm] + Phosphate [periplasm] -> H+ [cytoplasm] + Phosphate [cytoplasm]
   Genes: G_MCZ8393199__46__1

25. Chloride ion transport in via diffusion (periplasm)
   Chloride [periplasm] -> Chloride [cytoplasm]
   Genes: G_MCZ8392917__46__1

26. Phosphate export via facillated diffusion (periplasm)
   Phosphate [cytoplasm] -> Phosphate [periplasm]
   Genes: G_MCZ8391285__46__1

27. Thiosulfate transport via ABC system (periplasm), EC 3.6.3.25
   ATP [cytoplasm] + H2O [cytoplasm] + Thiosulfate [periplasm] -> H+ [cytoplasm] + ADP [cytoplasm] + Phosphate [cytoplasm] + Thiosulfate [cytoplasm]
   Genes: G_MCZ8390559__46__1

28. Sulfate transport via ABC system (periplasm), EC 3.6.3.25
   ATP [cytoplasm] + H2O [cytoplasm] + Sulfate [periplasm] -> H+ [cytoplasm] + ADP [cytoplasm] + Phosphate [cytoplasm] + Sulfate [cytoplasm]
   Genes: G_MCZ8390559__46__1

29. Aminoalkylphosphonate N-acetyltransferase
   Acetyl-CoA + Aminomethylphosphonate -> 2-N-acetamidomethylphosphonate + CoA  (cytoplasm)
   Genes: G_MCZ8389756__46__1

30. Ferric-dicitrate reductase via nadph
   2 Fe(III)dicitrate + NADPH -> H+ + 2 Fe2+ + NADP+ + 4 Citrate  (cytoplasm)
   Genes: G_MCZ8389353__46__1

31. Iron (Fe+2) transport out via proton antiport (periplasm)
   H+ [periplasm] + Fe2+ [cytoplasm] -> Fe2+ [periplasm] + H+ [cytoplasm]
   Genes: G_MCZ8393587__46__1

32. Ferroxidase, EC 1.16.3.1
   4 Fe2+ + 4 H+ + O2 -> 2 H2O + 4 Iron (Fe3+)  (periplasm)
   Genes: G_MCZ8392545__46__1

33. Iron (III) transport via ABC system (periplasm to cytoplasm), EC 3.6.3.30
   ATP [cytoplasm] + H2O [cytoplasm] + Iron (Fe3+) [periplasm] -> H+ [cytoplasm] + ADP [cytoplasm] + Phosphate [cytoplasm] + Iron (Fe3+) [cytoplasm]

34. Iron (+2) transport in via permease (no H+)
   Fe2+ [periplasm] -> Fe2+ [cytoplasm]
   Genes: G_MCZ8392381__46__1

35. Iron (II) transport in via proton symport (periplasm)
   Fe2+ [periplasm] + H+ [periplasm] -> H+ [cytoplasm] + Fe2+ [cytoplasm]
   Genes: G_MCZ8390785__46__1

36. Phosphate transport via ABC system (uptake, periplasm), EC 3.6.3.27
   ATP [cytoplasm] + H2O [cytoplasm] + Phosphate [periplasm] -> H+ [cytoplasm] + ADP [cytoplasm] + 2 Phosphate [cytoplasm]
   Genes: G_MCZ8392796__46__1 and G_MCZ8392794__46__1 and G_MCZ8392795__46__1 and G_MCZ8392797__46__1

37. Sodium proton antiporter (H:NA is 2) (periplasm)
   2 H+ [periplasm] + Sodium [cytoplasm] -> 2 H+ [cytoplasm] + Sodium [periplasm]
   Genes: G_MCZ8390929__46__1

38. Cyanide sulfurtransferase (periplasmic), EC 2.8.1.1
   Hydrogen cyanide + Thiosulfate -> Thiocyanate + H+ + Sulfite  (periplasm)
   Genes: G_MCZ8391281__46__1 or G_MCZ8389667__46__1

39. Silver transport out via proton antiport
   H+ [extracellular] + Silver [cytoplasm] -> Silver [extracellular] + H+ [cytoplasm]
   Genes: G_MCZ8390991__46__1 and G_MCZ8391420__46__1 and G_MCZ8393346__46__1

40. Calcium (Ca+2) transport out via proton antiport (periplasm)
   H+ [periplasm] + Calcium [cytoplasm] -> Calcium [periplasm] + H+ [cytoplasm]
   Genes: G_MCZ8390143__46__1

41. Sodium transport out via proton antiport (cytoplasm to periplasm)
   H+ [periplasm] + Sodium [cytoplasm] -> H+ [cytoplasm] + Sodium [periplasm]
   Genes: G_MCZ8390143__46__1

42. FMNH2-dependent monooxygenase (methanesulfonate), EC 1.14.14.34, 1.14.14.5
   O2 + Reduced FMN + Methanesulfonate -> H+ + Formaldehyde + Sulfite + H2O + FMN  (cytoplasm)
   Genes: G_MCZ8389331__46__1

43. FMNH2-dependent monooxygenase (sulfoacetate)
   O2 + Sulfoacetate + Reduced FMN -> H+ + Sulfite + Glyoxylate + H2O + FMN  (cytoplasm)
   Genes: G_MCZ8389331__46__1

44. FMNH2-dependent monooxygenase (butanesulfonate), EC 1.14.14.5
   O2 + Butanesulfonate + Reduced FMN -> Butanal + H+ + Sulfite + H2O + FMN  (cytoplasm)
   Genes: G_MCZ8389331__46__1

45. FMNH2-dependent monooxygenase (ethanesulfonate)
   O2 + Reduced FMN + Ethanesulfonate -> H+ + Sulfite + H2O + FMN + Acetaldehyde  (cytoplasm)
   Genes: G_MCZ8389331__46__1

46. FMNH2-dependent monooxygenase, EC 1.14.14.5
   O2 + Isethionic acid + Reduced FMN -> H+ + Sulfite + H2O + FMN + Glycolaldehyde  (cytoplasm)
   Genes: G_MCZ8389331__46__1

47. Mercury (Hg+2) transport out via proton antiport (periplasm)
   H+ [periplasm] + Mercury charged 2 [cytoplasm] -> H+ [cytoplasm] + Mercury charged 2 [periplasm]
   Genes: G_MCZ8393587__46__1

48. Mercury (Hg+2) ABC transporter (periplasm)
   Mercury charged 2 [cytoplasm] + ATP [cytoplasm] + H2O [cytoplasm] -> H+ [cytoplasm] + ADP [cytoplasm] + Phosphate [cytoplasm] + Mercury charged 2 [periplasm]
   Genes: G_MCZ8389858__46__1

49. Copper (Cu +1) ABC transporter (periplasm), EC 3.6.3.54
   ATP [cytoplasm] + H2O [cytoplasm] + Cu+ [cytoplasm] -> H+ [cytoplasm] + ADP [cytoplasm] + Phosphate [cytoplasm] + Cu+ [periplasm]
   Genes: G_MCZ8389858__46__1

50. Selenatenate transport via ABC system (periplasm)
   ATP [cytoplasm] + Selenate [periplasm] + H2O [cytoplasm] -> H+ [cytoplasm] + ADP [cytoplasm] + Phosphate [cytoplasm] + Selenate [cytoplasm]
   Genes: G_MCZ8389597__46__1 or G_MCZ8389596__46__1

51. Fe-enterobactin transport via ABC system (periplasm), EC 3.6.3.34
   ATP [cytoplasm] + H2O [cytoplasm] + Fe-enterobactin [periplasm] -> H+ [cytoplasm] + ADP [cytoplasm] + Phosphate [cytoplasm] + Fe-enterobactin [cytoplasm]
   Genes: (G_MCZ8393386__46__1 and G_MCZ8389637__46__1 and G_MCZ8389636__46__1) or G_MCZ8389635__46__1

52. Fe-enterobactin reduction via nadph
   NADPH + 2 Fe-enterobactin -> H+ + 2 Fe2+ + NADP+ + 2 Enterochelin  (cytoplasm)
   Genes: G_MCZ8389353__46__1

53. Ferric-dicitrate transport via ABC system (periplasm)
   ATP [cytoplasm] + H2O [cytoplasm] + Fe(III)hydroxamate [periplasm] -> H+ [cytoplasm] + ADP [cytoplasm] + Phosphate [cytoplasm] + Fe(III)hydroxamate [cytoplasm]
   Genes: G_MCZ8393386__46__1 and G_MCZ8389637__46__1

54. Iron transport from ferric-dicitrate via ABC system (periplasm)
   ATP [cytoplasm] + H2O [cytoplasm] + Fe(III)dicitrate [periplasm] -> H+ [cytoplasm] + ADP [cytoplasm] + Phosphate [cytoplasm] + Iron (Fe3+) [cytoplasm] + 2 Citrate [cytoplasm]
   Genes: G_MCZ8389637__46__1 and G_MCZ8393386__46__1

55. Ferrichrome transport via ABC system (periplasm), EC 3.6.3.34
   ATP [cytoplasm] + Ferrichrome [periplasm] + H2O [cytoplasm] -> H+ [cytoplasm] + ADP [cytoplasm] + Phosphate [cytoplasm] + Ferrichrome [cytoplasm]
   Genes: G_MCZ8393386__46__1 and G_MCZ8389637__46__1 and G_MCZ8389636__46__1

56. 23dhbsz3 Fe III transport via ABC system periplasm
   ATP [cytoplasm] + H2O [cytoplasm] + 2-3-dihydroxybenzoylserine trimer-Fe-III [periplasm] -> H+ [cytoplasm] + ADP [cytoplasm] + Phosphate [cytoplasm] + 2-3-dihydroxybenzoylserine trimer-Fe-III [cytoplasm]
   Genes: G_MCZ8393386__46__1 and G_MCZ8389637__46__1 and G_MCZ8389636__46__1 and G_MCZ8389635__46__1

57. Fe(III)-(2,3-dihydroxybenzoylserine)3 reductase via NADPH
   NADPH + 2 2-3-dihydroxybenzoylserine trimer-Fe-III -> 3 H+ + 2 Fe2+ + NADP+ + 2 2-3-dihydroxybenzoylserine trimer  (cytoplasm)
   Genes: G_MCZ8389353__46__1

58. Potassium transport in via proton symport (periplasm)
   H+ [periplasm] + Potassium [periplasm] -> H+ [cytoplasm] + Potassium [cytoplasm]
   Genes: G_MCZ8391525__46__1 or G_MCZ8391524__46__1

59. Potassium transport out via proton antiport (periplasm)
   H+ [periplasm] + Potassium [cytoplasm] -> H+ [cytoplasm] + Potassium [periplasm]
   Genes: G_MCZ8390143__46__1 or G_MCZ8389005__46__1

60. Potassium ABC transporter (periplasm), EC 3.6.3.10, 3.6.3.12
   ATP [cytoplasm] + H2O [cytoplasm] + Potassium [periplasm] -> H+ [cytoplasm] + ADP [cytoplasm] + Phosphate [cytoplasm] + Potassium [cytoplasm]
   Genes: G_MCZ8388972__46__1 and G_MCZ8388973__46__1 and (G_MCZ8388974__46__1 or G_MCZ8388974__46__1)

61. Nickel transport via ABC system (uptake, periplasm), EC 3.6.3.24
   ATP [cytoplasm] + Nickel [periplasm] + H2O [cytoplasm] -> H+ [cytoplasm] + Nickel [cytoplasm] + ADP [cytoplasm] + Phosphate [cytoplasm]
   Genes: (G_MCZ8388869__46__1 and G_MCZ8393475__46__1 and G_MCZ8390452__46__1 and G_MCZ8391838__46__1 and G_MCZ8390690__46__1) or G_MCZ8388906__46__1

62. Nickle (Ni+2) transport out via proton antiport (periplasm)
   Nickel [cytoplasm] + H+ [periplasm] -> H+ [cytoplasm] + Nickel [periplasm]
   Genes: G_MCZ8393587__46__1 or G_MCZ8390594__46__1

63. Nickel (+2) transport in via permease (no H+)
   Nickel [periplasm] -> Nickel [cytoplasm]
   Genes: G_MCZ8393121__46__1

64. Nickle (Ni+2) ABC transporter (periplasm), EC 3.6.3.24
   Nickel [cytoplasm] + ATP [cytoplasm] + H2O [cytoplasm] -> H+ [cytoplasm] + ADP [cytoplasm] + Phosphate [cytoplasm] + Nickel [periplasm]
   Genes: G_MCZ8389858__46__1

65. Copper (Cu+2) ABC transporter (periplasm), EC 3.6.3.4
   ATP [cytoplasm] + Copper [cytoplasm] + H2O [cytoplasm] -> Copper [periplasm] + H+ [cytoplasm] + ADP [cytoplasm] + Phosphate [cytoplasm]
   Genes: G_MCZ8389858__46__1 or G_MCZ8391643__46__1 or G_MCZ8394134__46__1 or G_MCZ8392724__46__1

66. Copper transport in via permease (no H+)
   Copper [periplasm] -> Copper [cytoplasm]
   Genes: G_MCZ8392381__46__1

67. Cadmium (Cd+2) ABC transporter (periplasm), EC 3.6.3.46, 3.6.3.3
   Cadmium [cytoplasm] + ATP [cytoplasm] + H2O [cytoplasm] -> H+ [cytoplasm] + Cadmium [periplasm] + ADP [cytoplasm] + Phosphate [cytoplasm]
   Genes: G_MCZ8391643__46__1 or G_MCZ8389858__46__1

68. Cadmium (+2) transport in via permease (no H+)
   Cadmium [periplasm] -> Cadmium [cytoplasm]
   Genes: G_MCZ8392381__46__1

69. Cadmium (Cd+2) transport out via proton antiport (periplasm)
   Cadmium [cytoplasm] + H+ [periplasm] -> H+ [cytoplasm] + Cadmium [periplasm]
   Genes: G_MCZ8390594__46__1

70. Zinc transport in via permease (no H+)
   Zinc [periplasm] -> Zinc [cytoplasm]
   Genes: G_MCZ8392381__46__1

71. Zinc (Zn+2) transport out via proton antiport (periplasm)
   H+ [periplasm] + Zinc [cytoplasm] -> H+ [cytoplasm] + Zinc [periplasm]
   Genes: G_MCZ8390594__46__1

72. Zinc (Zn+2) transport via ABC system (periplasm), EC 3.6.3.5
   Zinc [periplasm] + ATP [cytoplasm] + H2O [cytoplasm] -> H+ [cytoplasm] + ADP [cytoplasm] + Phosphate [cytoplasm] + Zinc [cytoplasm]
   Genes: G_MCZ8390984__46__1 and G_MCZ8390983__46__1 and G_MCZ8390985__46__1

73. Zinc (Zn+2) ABC transporter, efflux (periplasm), EC 3.6.3.5
   Zinc [cytoplasm] + ATP [cytoplasm] + H2O [cytoplasm] -> H+ [cytoplasm] + ADP [cytoplasm] + Phosphate [cytoplasm] + Zinc [periplasm]
   Genes: G_MCZ8389858__46__1

74. Cobalt transport in via permease (no H+)
   Co2+ [periplasm] -> Co2+ [cytoplasm]
   Genes: G_MCZ8393121__46__1

75. Cobalt (Co+2) transport out via proton antiport (periplasm)
   H+ [periplasm] + Co2+ [cytoplasm] -> H+ [cytoplasm] + Co2+ [periplasm]
   Genes: G_MCZ8390594__46__1

76. Cobalt (Co+2) ABC transporter (periplasm)
   ATP [cytoplasm] + Co2+ [cytoplasm] + H2O [cytoplasm] -> H+ [cytoplasm] + ADP [cytoplasm] + Phosphate [cytoplasm] + Co2+ [periplasm]
   Genes: G_MCZ8389858__46__1

77. Manganese transport in via permease (no H+)
   Manganese [periplasm] -> Manganese [cytoplasm]
   Genes: G_MCZ8392381__46__1

78. Manganese (Mn+2) transport out via proton antiport (periplasm)
   Manganese [cytoplasm] + H+ [periplasm] -> H+ [cytoplasm] + Manganese [periplasm]
   Genes: G_MCZ8390594__46__1

Subsystem: Inorganic Ion Transport and Metabolism